nanno_CCMP537_ori (svooss/iSO1949_N_oceanica-GEM): Cofactor Metabolism
Organism: an organism or community that the file does not name
4 reactions and 3 genes.

1. Superoxide dismutase (SPODM), EC 1.15.1.1
   Hydrogen peroxide + O2 → 2 H+ + 2 Superoxide anion  (cytoplasm)
   Genes: evm.model.NODE_6804_length_5798_cov_32.293205.2 or evm.model.NODE_147_length_78878_cov_27.800312.17 or NSV4U006911.m.24927

2. Nitrite reductase (NADH) (NTRIRx)
   H2O + 3 Nicotinamide adenine dinucleotide + Ammonium hydroxide → 4 H+ + 3 Nicotinamide adenine dinucleotide - reduced + Nitrite  (cytoplasm)

3. Nitrite reductase (NADPH) (NTRIRy), EC 1.7.1.4
   H2O + 3 Nicotinamide adenine dinucleotide phosphate + Ammonium hydroxide → 4 H+ + 3 Nicotinamide adenine dinucleotide phosphate - reduced + Nitrite  (cytoplasm)

4. 5 formethyltetrahydrofolate cyclo ligase (FTHFCL), EC 6.3.3.2
   ADP + 5,10-Methenyltetrahydrofolate + Phosphate → 5-Formyltetrahydrofolate + ATP + H+  (cytoplasm)